AGORA2 Bacillus cereus VDM021: Peptide metabolism
Organism: Bacillus cereus VDM021
19 reactions and 11 genes.

reaction | equation | compartment | EC | gene rule | PMID
AAAOR: alpha-amino acid:NAD+ oxidoreductase (deaminating) | alpha-Amino acid + H2O + NAD+ ⇌ 2-Oxocarboxylate + NADH + Ammonium | cytosol | - | KOY_RS22025 or WP_016116248.1 | -
ALAASP1c: Hydrolysis of L-alanyl-L-aspartate | L-alanyl-L-aspartate + H2O ⇌ L-alanine + L-aspartate | cytosol | 3.4.11.23 | (KOY_RS25355 or KOY_RS02220 or WP_033671064.1 or KOY_RS08100 or WP_016112718.1) or KOY_RS00130 or (KOY_RS22185 or KOY_RS20555) or KOY_RS12290 | -
ALAGLN1c: Hydrolysis of L-alanyl-L-glutamine | L-alanyl-L-glutamine + H2O ⇌ L-alanine + L-glutamine | cytosol | 3.4.11.23 | (KOY_RS02220 or KOY_RS25355 or WP_033671064.1 or KOY_RS08100 or WP_016112718.1) or KOY_RS00130 or (KOY_RS20555 or KOY_RS22185) or KOY_RS12290 | -
ALAGLU1c: Hydrolysis of L-alanyl-L-glutamate | L-alanyl-L-glutamate + H2O ⇌ L-alanine + L-glutamate | cytosol | 3.4.11.23 | (KOY_RS02220 or KOY_RS25355 or WP_033671064.1 or KOY_RS08100 or WP_016112718.1) or KOY_RS00130 or (KOY_RS22185 or KOY_RS20555) or KOY_RS12290 | -
ALAGLY1c: Hydrolysis of L-alanylglycine | L-alanylglycine + H2O ⇌ L-alanine + Glycine | cytosol | 3.4.11.23 | (WP_016112718.1 or KOY_RS08100 or WP_033671064.1 or KOY_RS02220 or KOY_RS25355) or KOY_RS00130 or (KOY_RS20555 or KOY_RS22185) or KOY_RS12290 | -
ALAHIS1c: Hydrolysis of L-alanyl-L-histidine | L-alanyl-L-histidine + H2O ⇌ L-alanine + L-histidine | cytosol | 3.4.11.23 | (KOY_RS25355 or KOY_RS02220 or WP_033671064.1 or WP_016112718.1 or KOY_RS08100) or KOY_RS00130 or (KOY_RS20555 or KOY_RS22185) or KOY_RS12290 | -
ALALEU1c: Hydrolysis of L-alanyl-L-leucine | L-alanyl-L-leucine + H2O ⇌ L-alanine + L-leucine | cytosol | 3.4.11.23 | (WP_033671064.1 or WP_016112718.1 or KOY_RS08100 or KOY_RS25355 or KOY_RS02220) or KOY_RS00130 or (KOY_RS20555 or KOY_RS22185) or KOY_RS12290 | -
ALATHR1c: Hydrolysis of L-alanyl-L-threonine | L-alanyl-L-threonine + H2O ⇌ L-alanine + L-threonine | cytosol | 3.4.11.23 | (KOY_RS08100 or WP_016112718.1 or WP_033671064.1 or KOY_RS02220 or KOY_RS25355) or KOY_RS00130 or (KOY_RS20555 or KOY_RS22185) or KOY_RS12290 | -
METALA1c: Hydrolysis of L-methionyl-L-alanine | H2O + L-methionyl-L-alanine ⇌ L-alanine + L-methionine | cytosol | 3.4.11.23 | (WP_033671064.1 or KOY_RS08100 or WP_016112718.1 or KOY_RS25355 or KOY_RS02220) or KOY_RS00130 or (KOY_RS22185 or KOY_RS20555) or KOY_RS12290 | -
GLYMET1c: Hydrolysis of Glycyl-L-methionine | Glycyl-L-methionine + H2O ⇌ Glycine + L-methionine | cytosol | 3.4.11.23 | (WP_016112718.1 or KOY_RS08100 or WP_033671064.1 or KOY_RS02220 or KOY_RS25355) or KOY_RS00130 or (KOY_RS20555 or KOY_RS22185) or KOY_RS12290 | -
GLYASN1c: Hydrolysis of Glycyl-L-asparagine | Glycyl-L-asparagine + H2O ⇌ L-asparagine + Glycine | cytosol | 3.4.11.23 | (KOY_RS02220 or KOY_RS25355 or WP_016112718.1 or KOY_RS08100 or WP_033671064.1) or KOY_RS00130 or (KOY_RS22185 or KOY_RS20555) or KOY_RS12290 | -
GLYASP1c: Hydrolysis of Glycyl-L-aspartate | Glycyl-L-aspartate + H2O ⇌ L-aspartate + Glycine | cytosol | 3.4.11.23 | (WP_033671064.1 or WP_016112718.1 or KOY_RS08100 or KOY_RS02220 or KOY_RS25355) or KOY_RS00130 or (KOY_RS22185 or KOY_RS20555) or KOY_RS12290 | -
GLYGLN1c: Hydrolysis of Glycyl-L-glutamine | Glycyl-L-glutamine + H2O ⇌ L-glutamine + Glycine | cytosol | 3.4.11.23 | (WP_033671064.1 or WP_016112718.1 or KOY_RS08100 or KOY_RS02220 or KOY_RS25355) or KOY_RS00130 or (KOY_RS20555 or KOY_RS22185) or KOY_RS12290 | -
GLYGLU1c: Hydrolysis of Glycyl-L-glutamate | Glycyl-L-glutamate + H2O ⇌ L-glutamate + Glycine | cytosol | 3.4.11.23 | (WP_033671064.1 or WP_016112718.1 or KOY_RS08100 or KOY_RS25355 or KOY_RS02220) or KOY_RS00130 or (KOY_RS22185 or KOY_RS20555) or KOY_RS12290 | -
GLYLEUHYDROc: Hydrolysis of Glycylleucine | Glycylleucine + H2O ⇌ Glycine + L-leucine | cytosol | 3.4.11.2 | (WP_033671064.1 or WP_016112718.1 or KOY_RS08100 or KOY_RS25355 or KOY_RS02220) or KOY_RS00130 or (KOY_RS22185 or KOY_RS20555) or KOY_RS12290 | -
GLYPHEHYc: Hydrolysis of Glycylphenylalanine | Glycylphenylalanine + H2O ⇌ Glycine + L-phenylalanine | cytosol | 3.4.11.2 | (WP_033671064.1 or WP_016112718.1 or KOY_RS08100 or KOY_RS02220 or KOY_RS25355) or KOY_RS00130 or (KOY_RS20555 or KOY_RS22185) or KOY_RS12290 | -
GLYPROPRO1c: Hydrolysis of Prolylglycine | Glycylproline + H2O ⇌ Glycine + L-proline | cytosol | 3.4.13.18 | (KOY_RS25355 or KOY_RS02220 or WP_016112718.1 or KOY_RS08100 or WP_033671064.1) or KOY_RS00130 or (KOY_RS22185 or KOY_RS20555) or KOY_RS12290 | -
GLYTYR1c: Hydrolysis of Glycyl-L-tyrosine | Glycyl-L-tyrosine + H2O ⇌ Glycine + L-tyrosine | cytosol | 3.4.11.23 | (KOY_RS25355 or KOY_RS02220 or WP_033671064.1 or WP_016112718.1 or KOY_RS08100) or KOY_RS00130 or (KOY_RS20555 or KOY_RS22185) or KOY_RS12290 | -
AMPTASEGC: Gly-Cys aminopeptidase | Gly-Cys + H2O → L-cysteine + Glycine | cytosol | - | (KOY_RS08100 or WP_016112718.1 or WP_033671064.1 or KOY_RS25355 or KOY_RS02220) or KOY_RS00130 or (KOY_RS22185 or KOY_RS20555) or KOY_RS12290 | -

Genes: KOY_RS22025, WP_016116248.1, KOY_RS25355, KOY_RS02220, WP_033671064.1, KOY_RS08100, WP_016112718.1, KOY_RS00130, KOY_RS22185, KOY_RS20555, KOY_RS12290